1_base (AuReMe/MeneVal): lipid IVA biosynthesis (2,3-diamino-2,3-dideoxy-D-glucopyranose-containing)
Organism: an organism or community that the file does not name
5 reactions and 5 genes.

- UDP-2-acetamido-2,3-dideoxy-3-{[(3R)-3-hydroxyhexadecanoyl]amino}-α-D-glucopyranose + H2O => UDP-3-N-[(3R)-3-hydroxyhexanoyl]-α-3-amino-3-deoxy-D-glucosamine + acetate in the cytosol. RXN2B4Q-49, encoded by c0114.
- a (3R)-3-hydroxydodecanoyl-[acp] + UDP-3-N-[(3R)-3-hydroxyhexanoyl]-α-3-amino-3-deoxy-D-glucosamine => UDP-2-N-[(3R)-3-hydroxydodecanoyl]-3-N-[(3R)-3-hydroxyhexanoyl]-α-3-amino-3-deoxy-D-glucosamine + a soluble [acyl-carrier protein] + H+ in the cytosol. UDP-3-O-[3-hydroxymyristoyl] glucosamine N-acyltransferase, encoded by c0216.
- UDP-2-N-[(3R)-3-hydroxydodecanoyl]-3-N-[(3R)-3-hydroxyhexanoyl]-α-3-amino-3-deoxy-D-glucosamine + H2O => lipid X (Brucella) + UMP + 2 H+ in the cytosol. UDP-2,3-diacylglucosamine hydrolase, encoded by c0639.
- UDP-2-N-[(3R)-3-hydroxydodecanoyl]-3-N-[(3R)-3-hydroxyhexanoyl]-α-3-amino-3-deoxy-D-glucosamine + lipid X (Brucella) => dephospho-lipid IVA (Brucella) + UDP + H+ in the cytosol. Lipid-A-disaccharide synthase, encoded by c0219.
- dephospho-lipid IVA (Brucella) + ATP => lipid IVA (Brucella) + ADP + H+ in the cytosol. RXN2B4Q-53, encoded by predicted_EcHS_A1022_vs_AE014075.1;predicted_LF82_1229_vs_AE014075.1;predicted_ECIAI1_0956_vs_AE014075.1;predicted_UTI89_C0986_vs_AE014075.1;predicted_EC042_1005_vs_AE014075.1.